P3_H11 (Mvgnu/glyclact): Nitrogen metabolism
Organism: an organism or community that the file does not name
4 reactions and 1 gene.
The model file names no subsystems; reactions are grouped by the subsystem or pathway that their identifiers have in BiGG, VMH, KEGG or MetaCyc, so a group may be only a fragment of its pathway.

1. Agmatine deaminase, EC 3.5.3.12
   Agmatine + H2O -> N-Carbamoylputrescine + Ammonium  (cytosol)
   Genes: FBBCLEJG_00871
   Rhea 18037, 18038; KEGG R01416; MetaNetX MNXR95529

2. N-carbamoylputrescine amidohydrolase
   N-Carbamoylputrescine + 2 H2O + H+ -> Bicarbonate + Ammonium + Putrescine  (cytosol)
   MetaNetX MNXR96483

3. ANDO1
   Anthranilate + NADH + O2 + 2 H+ -> Catechol + CO2 + NAD+ + Ammonia  (cytosol)

4. Nitrite Reductase (NADPH), EC 1.7.1.4
   5 H+ + 3 NADPH + Nitrite -> 2 H2O + 3 NADP+ + Ammonium  (cytosol)
   Rhea 24632, 24633; KEGG R00789; MetaNetX MNXR102063